A KEGG organism pathway
Organism: Prosthecochloris sp. SCSIO W1103 (Prokaryotes > Bacteria > Chlorobiota > Prosthecochloris)
The steps and any description are KEGG's general ones. This genome's genes are matched to them by orthology.
Only part of this genome's gene assignments is listed here.

Reaction sequence 1 (genes listed for only part of it)
1. L-Aspartate => Iminoaspartate. L-Aspartate + Oxygen <=> Iminoaspartate + Hydrogen peroxide (R00481, EC 1.4.3.16). Catalysed by L-aspartate oxidase: nadB (OO005_03375).
2. Iminoaspartate => Quinolinate. Quinolinate + 2 H2O + Orthophosphate <=> Iminoaspartate + Glycerone phosphate (R04292, EC 2.5.1.72). Catalysed by quinolinate synthase: nadA (OO005_03435), nadA (OO005_04475).
3. Quinolinate => Nicotinate D-ribonucleotide. Nicotinate D-ribonucleotide + Diphosphate + CO2 <=> Quinolinate + 5-Phospho-alpha-D-ribose 1-diphosphate (R03348, EC 2.4.2.19). Catalysed by nicotinate-nucleotide pyrophosphorylase (carboxylating): nadC (OO005_01960).
4. Nicotinate D-ribonucleotide <=> Deamino-NAD+. ATP + Nicotinate D-ribonucleotide <=> Diphosphate + Deamino-NAD+ (R03005, EC 2.7.7.18). Catalysed by nicotinate-nucleotide adenylyltransferase: nadD (OO005_12665).
5. Deamino-NAD+ => NAD+. Reaction R00189 or R00257.

Further reactions
* Succinate semialdehyde => Succinate. Succinate semialdehyde + NAD+ + H2O <=> Succinate + NADH + H+ (R00713, EC 1.2.1.16). Catalysed by succinate-semialdehyde dehydrogenase / glutarate-semialdehyde dehydrogenase: OO005_02330.
* Succinate semialdehyde => Succinate. Succinate semialdehyde + NADP+ + H2O <=> Succinate + NADPH + H+ (R00714, EC 1.2.1.16, 1.2.1.79). Catalysed by succinate-semialdehyde dehydrogenase / glutarate-semialdehyde dehydrogenase: OO005_02330.
* Nicotinate D-ribonucleotide => Nicotinate D-ribonucleoside. Nicotinate D-ribonucleotide + H2O <=> Nicotinate D-ribonucleoside + Orthophosphate (R03346, EC 3.1.3.5). Catalysed by 5'/3'-nucleotidase: surE (OO005_02410).
* Nicotinamide D-ribonucleotide <=> NAD+. ATP + Nicotinamide D-ribonucleotide <=> Diphosphate + NAD+ (R00137, EC 2.7.7.18). Catalysed by nicotinate-nucleotide adenylyltransferase: nadD.
* Nicotinamide D-ribonucleotide => Nicotinamide-beta-riboside. Nicotinamide D-ribonucleotide + H2O <=> Nicotinamide-beta-riboside + Orthophosphate (R02323, EC 3.1.3.5). Catalysed by 5'/3'-nucleotidase: surE.

The pathway described above: Nicotinate and nicotinamide metabolism - Prosthecochloris sp. SCSIO W1103
KEGG pathway proi00760
Class: Metabolism > Metabolism of cofactors and vitamins
